Arginine and proline metabolism in Saccharomyces cerevisiae S288C
Subsystem of Model Exported from COBRA Toolbox (hongzhonglu/yeast_GEM_multi_omics_analysis), a genome-scale metabolic model of Saccharomyces cerevisiae S288C. It holds 19 reactions and 11 genes.

1. adenosylmethionine decarboxylase
   H+ + S-adenosyl-L-methionine -> CO2 + S-adenosylmethioninamine  (cytoplasm)
   Genes: SPE2 [YOL052C]

2. spermidine synthase
   putrescine + S-adenosylmethioninamine -> 5'-S-methyl-5'-thioadenosine + H+ + spermidine  (cytoplasm)
   Genes: SPE3 [YPR069C]

3. deoxyhypusine synthase, cytosolic/mitochondrial
   H2O + spermidine + ubiquinone-6 -> 4-aminobutanal + trimethylenediamine + ubiquinol-6  (cytoplasm)
   Genes: DYS1 [YHR068W]

4. spermine synthase
   S-adenosylmethioninamine + spermidine -> 5'-S-methyl-5'-thioadenosine + H+ + spermine  (cytoplasm)
   Genes: SPE4 [YLR146C]

5. poylamine oxidase
   H2O + oxygen + spermine -> 3-aminopropanal + hydrogen peroxide + spermidine  (cytoplasm)
   Genes: FMS1 [YMR020W]

6. spermidine acetyltransferase
   acetyl-CoA + spermidine -> CoA + H+ + N(1)-acetylspermidine  (cytoplasm)

7. diamine transaminase
   acetyl-CoA + spermine -> CoA + H+ + N(1)-acetylspermine  (cytoplasm)
   Genes: PAA1 [YDR071C]

8. L-erythro-4-hydroxyglutamate:2-oxoglutarate aminotransferase
   2-oxoglutarate + erythro-4-hydroxy-L-glutamic acid -> 4-hydroxy-2-oxoglutarate + L-glutamate  (cytoplasm)
   Genes: AAT2 [YLR027C]

9. glutamate 5-kinase
   ATP + L-glutamate -> ADP + L-gamma-glutamyl phosphate  (cytoplasm)
   Genes: PRO1 [YDR300C]

10. glutamate-5-semialdehyde dehydrogenase
   H+ + L-gamma-glutamyl phosphate + NADPH -> L-glutamic 5-semialdehyde + NADP(+) + phosphate  (cytoplasm)
   Genes: PRO2 [YOR323C]

11. L-glutamate 5-semialdehyde dehydratase
   L-glutamic 5-semialdehyde <-> 1-pyrroline-5-carboxylate + H+ + H2O  (cytoplasm)

12. pyrroline-5-carboxylate reductase
   1-pyrroline-5-carboxylate + 2 H+ + NADPH -> L-proline + NADP(+)  (cytoplasm)
   Genes: PRO3 [YER023W]

13. L-erythro-4-hydroxyglutamate:2-oxoglutarate aminotransferase
   2-oxoglutarate + erythro-4-hydroxy-L-glutamic acid -> 4-hydroxy-2-oxoglutarate + L-glutamate  (cytoplasm)
   Genes: AAT1 [YKL106W]

14. L-erythro-4-hydroxyglutamate:2-oxoglutarate aminotransferase
   2-oxoglutarate + erythro-4-hydroxy-L-glutamic acid -> 4-hydroxy-2-oxoglutarate + L-glutamate  (cytoplasm)
   Genes: AAT2 [YLR027C]

15. L-1-pyrroline-3-hydroxy-5-carboxylate spontaneous conversion to L-4-hydroxyglutamate semialdehyde
   1-pyrroline-3-hydroxy-5-carboxylic acid + H+ + H2O -> L-4-hydroxyglutamic semialdehyde  (cytoplasm)

16. R07420
   N-phosphocreatine -> phosphate + creatinine  (cytoplasm)

17. ATP:L-arginine Nomega-phosphotransferase
   ADP + H+ + N(omega)-phospho-L-arginine <-> ATP + L-arginine  (cytoplasm)

18. L-hydroxyproline reductase (NADP)
   1-pyrroline-3-hydroxy-5-carboxylic acid + 2 H+ + NADPH -> NADP(+) + trans-4-hydroxy-L-proline  (cytoplasm)
   Genes: PRO3 [YER023W]

19. trans-4-hydroxy-L-proline dehydrogenase
   NAD + trans-4-hydroxy-L-proline <-> 1-pyrroline-3-hydroxy-5-carboxylic acid + 2 H+ + NADH  (cytoplasm)
   Genes: PRO3 [YER023W]
   Note: New rxns from databases curation (PR #304)